superpathway of chorismate metabolism in Acinetobacter baylyi ADP1
Subsystem of iAbaylyiv4 (desmondlun/MOST), a genome-scale metabolic model of Acinetobacter baylyi ADP1. It holds 37 reactions and 38 genes.
The model file names no subsystems; reactions are grouped by the subsystem or pathway that their identifiers have in BiGG, VMH, KEGG or MetaCyc, so a group may be only a fragment of its pathway.

- s-adenosyl-l-methionine + demethylmenaquinone => s-adenosyl-homocysteine + menaquinone in the cytosol. s-adenosylmethione:2-demethylmenaquinol methyltransferase, encoded by ACIAD_RS09715 or ubiE or rraA.
- delta3-isopentenyl-pp + dimethylallyl-pyrophosphate <=> geranyl-pp + pyrophosphate in the cytosol. dimethylallyltransferase, encoded by ACIAD_RS13405 or sdsA or uppS.
- geranyl-pp + delta3-isopentenyl-pp <=> trans, trans-farnesyl diphosphate + pyrophosphate in the cytosol. geranyltranstransferase, encoded by ACIAD_RS13405 or sdsA or uppS.
- erythrose-4-phosphate + phosphoenolpyruvate + h2o => phosphate + 3-deoxy-d-arabino-heptulosonate-7-phosphate in the cytosol. 2-dehydro-3-deoxyphosphoheptonate aldolase, encoded by ACIAD_RS10655 or ACIAD_RS08645.
- 3-deoxy-d-arabino-heptulosonate-7-phosphate => phosphate + 3-dehydroquinate in the cytosol. 3-dehydroquinate synthase, encoded by aroB.
- 3-dehydroquinate <=> 3-dehydro-shikimate + h2o in the cytosol. 3-dehydroquinate dehydratase, encoded by aroQ.
- 3-dehydro-shikimate + nadph <=> nadp + shikimate in the cytosol. shikimate 5-dehydrogenase, encoded by aroE.
- shikimate + atp => shikimate-3-phosphate + adp in the cytosol. shikimate-kinase, encoded by aroK.
- shikimate-3-phosphate + phosphoenolpyruvate => phosphate + 5-enolpyruvyl-shikimate-3-phosphate in the cytosol. 3-phosphoshikimate 1-carboxyvinyltransferase, encoded by ACIAD_RS10180.
- 5-enolpyruvyl-shikimate-3-phosphate => phosphate + chorismate in the cytosol. chorismate synthase, encoded by aroC.
- chorismate <=> prephenate in the cytosol. chorismate mutase, encoded by pheA.
- nad + prephenate => nadh + co2 + p-hydroxyphenylpyruvate in the cytosol. prephenate dehydrogenase, encoded by ACIAD_RS10180.
- prephenate => co2 + h2o + phenylpyruvate in the cytosol. prephenate dehydratase, encoded by pheA.
- chorismate => pyruvate + p-hydroxybenzoate in the cytosol. chorismate pyruvate lyase, encoded by ACIAD_RS11225.
- octaprenyl diphosphate + p-hydroxybenzoate <=> 3-octaprenyl-4-hydroxybenzoate + pyrophosphate in the cytosol. hydroxybenzoate octaprenyltransferase, encoded by ubiA.
- 3-octaprenyl-4-hydroxybenzoate => co2 + 2-octaprenylphenol in the cytosol. octaprenyl-hydroxybenzoate decarboxylase, no gene assigned.
- o2 + 2 2-octaprenylphenol => 2 2-octaprenyl-6-hydroxyphenol in the cytosol. 2-octaprenylphenol hydroxylase, encoded by ACIAD_RS01785.
- 2-octaprenyl-6-hydroxyphenol + s-adenosyl-l-methionine => 2-octaprenyl-6-methoxyphenol + s-adenosyl-homocysteine in the cytosol. 2-octaprenyl-6-hydroxyphenol methylase, encoded by ubiG.
- o2 + 2-octaprenyl-6-methoxyphenol => 2-octaprenyl-6-methoxy-1,4-benzoquinone + h2o in the cytosol. 2-octaprenyl-6-methoxyphenol hydroxylase, encoded by ubiH.
- 2-octaprenyl-6-methoxy-1,4-benzoquinone + s-adenosyl-l-methionine => 2-octaprenyl-3-methyl-6-methoxy-1,4-benzoquinone + s-adenosyl-homocysteine in the cytosol. 2-octaprenyl-6-methoxy-benzoquinol methylase, encoded by ubiE.
- o2 + 2-octaprenyl-3-methyl-6-methoxy-1,4-benzoquinone => 2-octaprenyl-3-methyl-5-hydroxy-6-methoxy-1,4-benzoquinone in the cytosol. 2-octaprenyl-3-methyl-6-methoxy-1,4-benzoquinol hydroxylase, encoded by ACIAD_RS05175.
- isochorismate + h2o <=> 2,3-dihydro-2,3-dihydroxybenzoate + pyruvate in the cytosol. isochorismatase, encoded by rutB or ACIAD_RS15710 or ACIAD_RS12570.
- 2,3-dihydro-2,3-dihydroxybenzoate + nad => nadh + 2,3-dihydroxybenzoate in the cytosol. 2,3-dihydro-2,3-dihydroxybenzoate dehydrogenase, encoded by dhbA.
- l-glutamine + chorismate <=> l-glutamate + pyruvate + 2-aminobenzoate in the cytosol. anthranilate synthase, encoded by trpE and ACIAD_RS11245.
- prpp + 2-aminobenzoate <=> n-(5'-phosphoribosyl)-anthranilate + pyrophosphate in the cytosol. anthranilate phosphoribosyltransferase, encoded by trpD.
- n-(5'-phosphoribosyl)-anthranilate => 1-(o-carboxyphenylamino)-1'-deoxyribulose-5'-phosphate in the cytosol. phosphoribosylanthranilate isomerase, encoded by ACIAD_RS02900.
- 1-(o-carboxyphenylamino)-1'-deoxyribulose-5'-phosphate => indole-3-glycerol-phosphate + co2 + h2o in the cytosol. indole-3-glycerol-phosphate synthase, encoded by trpC.
- 7,8-dihydropteroate + l-glutamate + atp => phosphate + 7,8-dihydrofolate + adp in the cytosol. dihydrofolate synthase, encoded by folC.
- l-glutamine + chorismate <=> l-glutamate + 4-amino-4-deoxychorismate in the cytosol. 4-amino-4-deoxychorismate synthase, encoded by ACIAD_RS03075 and ACIAD_RS11245.
- 4-amino-4-deoxychorismate <=> pyruvate + p-aminobenzoate in the cytosol. 4-amino-4-deoxychorismate lyase, encoded by pabC.
- 2-amino-4-hydroxy-6-hydroxymethyl-7,8-dihydropteridine diphosphate + p-aminobenzoate => 7,8-dihydropteroate + pyrophosphate in the cytosol. dihydropteroate synthase, encoded by folP.
- chorismate => isochorismate in the cytosol. isochorismate mutase, encoded by ACIAD_RS12575.
- gtp + 2 h2o <=> formate + dihydroneopterin triphosphate in the cytosol. gtp cyclohydrolase i, encoded by folE.
- h2o + dihydroneopterin triphosphate => dihydroneopterin phosphate + pyrophosphate in the cytosol. dihydroneopterin triphosphate pyrophosphatase, no gene assigned.
- dihydroneopterin phosphate + h2o => phosphate + dihydro-neo-pterin in the cytosol. dihydroneopterin monophosphate dephosphorylase, no gene assigned.
- dihydro-neo-pterin => 2-amino-4-hydroxy-6-hydroxymethyl-7,8-dihydropteridine + glycolaldehyde in the cytosol. dihydroneopterin aldolase, encoded by folB.
- 2-amino-4-hydroxy-6-hydroxymethyl-7,8-dihydropteridine + atp <=> 2-amino-4-hydroxy-6-hydroxymethyl-7,8-dihydropteridine diphosphate + amp in the cytosol. 2-amino-4-hydroxy-6-hydroxymethyldihydropteridine pyrophosphokinase, encoded by folK.